Fatty acid synthesis in Enterococcus faecalis ERV116
Subsystem of AGORA2 Enterococcus faecalis ERV116, a genome-scale metabolic model of Enterococcus faecalis ERV116, version 2.01. It holds 117 reactions and 7 genes.

reaction | equation | compartment | EC | gene rule | PMID
3OAS2M3: 2-methylpropionyl-ACPmalonyl-[acyl-carrier-protein] C-acyltransferase (decarboxylating) | 2-methylpropionyl-ACP,isobutyryl-ACP + proton + Malonyl-[acyl-carrier protein] → 4-methyl-3-oxo-pentanoyl-ACP + acyl carrier protein + Carbon dioxide | cytosol | 2.3.1.41 | HMPREF1329_RS03995 and (HMPREF1329_RS11280 or HMPREF1329_RS04020) | -
3OAR4M5: 4-methyl-3-oxo-pentanoyl-ACPNADP+ oxidoreductase | 4-methyl-3-oxo-pentanoyl-ACP + proton + Nicotinamide adenine dinucleotide phosphate - reduced ⇌ 4-methyl-3-hydroxy-pentanoyl-ACP + Nicotinamide adenine dinucleotide phosphate | cytosol | 1.1.1.100 | HMPREF1329_RS04015 | -
3OAS3M4: 3-methylbutanoyl-ACPmalonyl-[acyl-carrier-protein] C-acyltransferase (decarboxylating) | 3-methylbutanoyl-ACP,isovaleryl-ACP + proton + Malonyl-[acyl-carrier protein] → 5-methyl-3-oxo-hexanoyl-ACP + acyl carrier protein + Carbon dioxide | cytosol | 2.3.1.41 | HMPREF1329_RS03995 and (HMPREF1329_RS11280 or HMPREF1329_RS04020) | -
3OAR5M6: 5-methyl-3-oxo-hexanoyl-ACPNADP+ oxidoreductase | 5-methyl-3-oxo-hexanoyl-ACP + proton + Nicotinamide adenine dinucleotide phosphate - reduced ⇌ 5-methyl-3-hydroxy-hexanoyl-ACP + Nicotinamide adenine dinucleotide phosphate | cytosol | 1.1.1.100 | HMPREF1329_RS04015 | -
3HAD5M6: 5-methyl-3-hydroxy-hexanoyl-ACP hydro-lyase | 5-methyl-3-hydroxy-hexanoyl-ACP → 5-methyl-trans-hex-2-enoyl-ACP + Water | cytosol | 4.2.1.59 | - | -
EAR5M6x: 5-methyl-trans-hex-2-enoyl-ACPNAD+ oxidoreductase (A-specific) | 5-methyl-trans-hex-2-enoyl-ACP + proton + Nicotinamide adenine dinucleotide - reduced → 5-methyl-hexanoyl-ACP + Nicotinamide adenine dinucleotide | cytosol | 1.3.1.9 | HMPREF1329_RS11275 | -
3OAS5M6: 5-methyl-hexanoyl-ACPmalonyl-[acyl-carrier-protein] C-acyltransferase (decarboxylating) | 5-methyl-hexanoyl-ACP + proton + Malonyl-[acyl-carrier protein] → 7-methyl-3-oxo-octanoyl-ACP + acyl carrier protein + Carbon dioxide | cytosol | 2.3.1.41 | HMPREF1329_RS03995 and (HMPREF1329_RS04020 or HMPREF1329_RS11280) | -
3OAR7M8: 7-methyl-3-oxo-octanoyl-ACPNADP+ oxidoreductase | 7-methyl-3-oxo-octanoyl-ACP + proton + Nicotinamide adenine dinucleotide phosphate - reduced ⇌ 7-methyl-3-hydroxy-octanoyl-ACP + Nicotinamide adenine dinucleotide phosphate | cytosol | 1.1.1.100 | HMPREF1329_RS04015 | -
3HAD7M8: 7-methyl-3-hydroxy-octanoyl-ACP hydro-lyase | 7-methyl-3-hydroxy-octanoyl-ACP → 7-methyl-trans-oct-2-enoyl-ACP + Water | cytosol | 4.2.1.59 | - | -
EAR7M8x: 7-methyl-trans-oct-2-enoyl-ACPNAD+ oxidoreductase (A-specific) | 7-methyl-trans-oct-2-enoyl-ACP + proton + Nicotinamide adenine dinucleotide - reduced → 7-methyl-octanoyl-ACP + Nicotinamide adenine dinucleotide | cytosol | 1.3.1.9 | HMPREF1329_RS11275 | -
3OAS7M8: 7-methyl-octanoyl-ACPmalonyl-[acyl-carrier-protein] C-acyltransferase (decarboxylating) | 7-methyl-octanoyl-ACP + proton + Malonyl-[acyl-carrier protein] → 9-methyl-3-oxo-decanoyl-ACP + acyl carrier protein + Carbon dioxide | cytosol | 2.3.1.41 | HMPREF1329_RS03995 and (HMPREF1329_RS11280 or HMPREF1329_RS04020) | -
3OAR9M10: 9-methyl-3-oxo-decanoyl-ACPNADP+ oxidoreductase | 9-methyl-3-oxo-decanoyl-ACP + proton + Nicotinamide adenine dinucleotide phosphate - reduced ⇌ 9-methyl-3-hydroxy-decanoyl-ACP + Nicotinamide adenine dinucleotide phosphate | cytosol | 1.1.1.100 | HMPREF1329_RS04015 | -
3HAD9M10: 9-methyl-3-hydroxy-decanoyl-ACP hydro-lyase | 9-methyl-3-hydroxy-decanoyl-ACP → 9-methyl-trans-dec-2-enoyl-ACP + Water | cytosol | 4.2.1.59 | - | -
EAR9M10x: 9-methyl-trans-dec-2-enoyl-ACPNAD+ oxidoreductase (A-specific) | 9-methyl-trans-dec-2-enoyl-ACP + proton + Nicotinamide adenine dinucleotide - reduced → 9-methyl-decanoyl-ACP + Nicotinamide adenine dinucleotide | cytosol | 1.3.1.9 | HMPREF1329_RS11275 | -
3OAS9M10: 9-methyl-decanoyl-ACPmalonyl-[acyl-carrier-protein] C-acyltransferase (decarboxylating) | 9-methyl-decanoyl-ACP + proton + Malonyl-[acyl-carrier protein] → 11-methyl-3-oxo-dodecanoyl-ACP + acyl carrier protein + Carbon dioxide | cytosol | 2.3.1.41 | HMPREF1329_RS03995 and (HMPREF1329_RS04020 or HMPREF1329_RS11280) | -
3OAR11M12: 11-methyl-3-oxo-dodecanoyl-ACPNADP+ oxidoreductase | 11-methyl-3-oxo-dodecanoyl-ACP + proton + Nicotinamide adenine dinucleotide phosphate - reduced ⇌ 11-methyl-3-hydroxy-dodecanoyl-ACP + Nicotinamide adenine dinucleotide phosphate | cytosol | 1.1.1.100 | HMPREF1329_RS04015 | -
3HAD11M12: 11-methyl-3-hydroxy-dodecanoyl-ACP hydro-lyase | 11-methyl-3-hydroxy-dodecanoyl-ACP → 11-methyl-trans-dodec-2-enoyl-ACP + Water | cytosol | 4.2.1.59 | - | -
EAR11M12x: 11-methyl-trans-dodec-2-enoyl-ACPNAD+ oxidoreductase (A-specific) | 11-methyl-trans-dodec-2-enoyl-ACP + proton + Nicotinamide adenine dinucleotide - reduced → 11-methyl-dodecanoyl-ACP + Nicotinamide adenine dinucleotide | cytosol | 1.3.1.9 | HMPREF1329_RS11275 | -
3OAS11M12: 11-methyl-dodecanoyl-ACPmalonyl-[acyl-carrier-protein] C-acyltransferase (decarboxylating) | 11-methyl-dodecanoyl-ACP + proton + Malonyl-[acyl-carrier protein] → 13-methyl-3-oxo-tetra-decanoyl-ACP + acyl carrier protein + Carbon dioxide | cytosol | 2.3.1.41 | (HMPREF1329_RS11280 or HMPREF1329_RS04020) and HMPREF1329_RS03995 | -
3OAR13M14: 13-methyl-3-oxo-tetra-decanoyl-ACPNADP+ oxidoreductase | 13-methyl-3-oxo-tetra-decanoyl-ACP + proton + Nicotinamide adenine dinucleotide phosphate - reduced ⇌ 13-methyl-3-hydroxy-tetra-decanoyl-ACP + Nicotinamide adenine dinucleotide phosphate | cytosol | 1.1.1.100 | HMPREF1329_RS04015 | -
3HAD13M14: 13-methyl-3-hydroxy-tetra-decanoyl-ACP hydro-lyase | 13-methyl-3-hydroxy-tetra-decanoyl-ACP → 13-methyl-trans-tetra-dec-2-enoyl-ACP + Water | cytosol | 4.2.1.59 | - | -
EAR13M14x: 13-methyl-trans-tetra-dec-2-enoyl-ACPNAD+ oxidoreductase (A-specific) | 13-methyl-trans-tetra-dec-2-enoyl-ACP + proton + Nicotinamide adenine dinucleotide - reduced → 13-methyl-tetra-decanoyl-ACP + Nicotinamide adenine dinucleotide | cytosol | 1.3.1.9 | HMPREF1329_RS11275 | -
3OAS13M14: 13-methyl-tetra-decanoyl-ACPmalonyl-[acyl-carrier-protein] C-acyltransferase (decarboxylating) | 13-methyl-tetra-decanoyl-ACP + proton + Malonyl-[acyl-carrier protein] → 15-methyl-3-oxo-hexa-decanoyl-ACP + acyl carrier protein + Carbon dioxide | cytosol | 2.3.1.41 | HMPREF1329_RS03995 and (HMPREF1329_RS11280 or HMPREF1329_RS04020) | -
3OAR15M16: 15-methyl-3-oxo-hexa-decanoyl-ACPNADP+ oxidoreductase | 15-methyl-3-oxo-hexa-decanoyl-ACP + proton + Nicotinamide adenine dinucleotide phosphate - reduced ⇌ 15-methyl-3-hydroxy-hexa-decanoyl-ACP + Nicotinamide adenine dinucleotide phosphate | cytosol | 1.1.1.100 | HMPREF1329_RS04015 | -
3HAD15M16: 15-methyl-3-hydroxy-hexa-decanoyl-ACP hydro-lyase | 15-methyl-3-hydroxy-hexa-decanoyl-ACP → 15-methyl-trans-hexa-dec-2-enoyl-ACP + Water | cytosol | 4.2.1.59 | - | -
EAR15M16x: 15-methyl-trans-hexa-dec-2-enoyl-ACPNAD+ oxidoreductase (A-specific) | 15-methyl-trans-hexa-dec-2-enoyl-ACP + proton + Nicotinamide adenine dinucleotide - reduced → 15-methyl-hexa-decanoyl-ACP + Nicotinamide adenine dinucleotide | cytosol | 1.3.1.9 | HMPREF1329_RS11275 | -
3OAS4M3O6: 4-methyl-3-oxo-hexanoyl-ACPmalonyl-[acyl-carrier-protein] C-acyltransferase (decarboxylating) | 2-methylbutanoyl-ACP,2-methylbutyryl-ACP + proton + Malonyl-[acyl-carrier protein] → 4-methyl-3-oxo-hexanoyl-ACP + acyl carrier protein + Carbon dioxide | cytosol | 2.3.1.41 | HMPREF1329_RS03995 and (HMPREF1329_RS11280 or HMPREF1329_RS04020) | -
3OAR4M6: 4-methyl-3-oxo-hexanoyl-ACPNADP+ oxidoreductase | 4-methyl-3-oxo-hexanoyl-ACP + proton + Nicotinamide adenine dinucleotide phosphate - reduced ⇌ 4-methyl-3-hydroxy-hexanoyl-ACP + Nicotinamide adenine dinucleotide phosphate | cytosol | 1.1.1.100 | HMPREF1329_RS04015 | -
3HAD4M6: 4-methyl-3-hydroxy-hexanoyl-ACP hydro-lyase | 4-methyl-3-hydroxy-hexanoyl-ACP → 4-methyl-trans-hex-2-enoyl-ACP + Water | cytosol | 4.2.1.59 | - | -
EAR4M6x: 4-methyl-trans-hex-2-enoyl-ACPNAD+ oxidoreductase (A-specific) | 4-methyl-trans-hex-2-enoyl-ACP + proton + Nicotinamide adenine dinucleotide - reduced → 4-methyl-hexanoyl-ACP + Nicotinamide adenine dinucleotide | cytosol | 1.3.1.9 | HMPREF1329_RS11275 | -
3OAS4M6: 4-methyl-hexanoyl-ACPmalonyl-[acyl-carrier-protein] C-acyltransferase (decarboxylating) | 4-methyl-hexanoyl-ACP + proton + Malonyl-[acyl-carrier protein] → 6-methyl-3-oxo-octanoyl-ACP + acyl carrier protein + Carbon dioxide | cytosol | 2.3.1.41 | HMPREF1329_RS03995 and (HMPREF1329_RS11280 or HMPREF1329_RS04020) | -
3OAR6M8: 6-methyl-3-oxo-octanoyl-ACPNADP+ oxidoreductase | 6-methyl-3-oxo-octanoyl-ACP + proton + Nicotinamide adenine dinucleotide phosphate - reduced ⇌ 6-methyl-3-hydroxy-octanoyl-ACP + Nicotinamide adenine dinucleotide phosphate | cytosol | 1.1.1.100 | HMPREF1329_RS04015 | -
3HAD6M8: 6-methyl-3-hydroxy-octanoyl-ACP hydro-lyase | 6-methyl-3-hydroxy-octanoyl-ACP → 6-methyl-trans-oct-2-enoyl-ACP + Water | cytosol | 4.2.1.59 | - | -
EAR6M8x: 6-methyl-trans-oct-2-enoyl-ACPNAD+ oxidoreductase (A-specific) | 6-methyl-trans-oct-2-enoyl-ACP + proton + Nicotinamide adenine dinucleotide - reduced → 6-methyl-octanoyl-ACP + Nicotinamide adenine dinucleotide | cytosol | 1.3.1.9 | HMPREF1329_RS11275 | -
3OAS6M8: 6-methyl-octanoyl-ACPmalonyl-[acyl-carrier-protein] C-acyltransferase (decarboxylating) | 6-methyl-octanoyl-ACP + proton + Malonyl-[acyl-carrier protein] → 8-methyl-3-oxo-decanoyl-ACP + acyl carrier protein + Carbon dioxide | cytosol | 2.3.1.41 | (HMPREF1329_RS11280 or HMPREF1329_RS04020) and HMPREF1329_RS03995 | -
3OAR8M10: 8-methyl-3-oxo-decanoyl-ACPNADP+ oxidoreductase | 8-methyl-3-oxo-decanoyl-ACP + proton + Nicotinamide adenine dinucleotide phosphate - reduced ⇌ 8-methyl-3-hydroxy-decanoyl-ACP + Nicotinamide adenine dinucleotide phosphate | cytosol | 1.1.1.100 | HMPREF1329_RS04015 | -
3HAD8M10: 8-methyl-3-hydroxy-decanoyl-ACP hydro-lyase | 8-methyl-3-hydroxy-decanoyl-ACP → 8-methyl-trans-dec-2-enoyl-ACP + Water | cytosol | 4.2.1.59 | - | -
EAR8M10x: 8-methyl-trans-dec-2-enoyl-ACPNAD+ oxidoreductase (A-specific) | 8-methyl-trans-dec-2-enoyl-ACP + proton + Nicotinamide adenine dinucleotide - reduced → 8-methyl-decanoyl-ACP + Nicotinamide adenine dinucleotide | cytosol | 1.3.1.9 | HMPREF1329_RS11275 | -
3OAS8M10: 8-methyl-decanoyl-ACPmalonyl-[acyl-carrier-protein] C-acyltransferase (decarboxylating) | 8-methyl-decanoyl-ACP + proton + Malonyl-[acyl-carrier protein] → 10-methyl-3-oxo-dodecanoyl-ACP + acyl carrier protein + Carbon dioxide | cytosol | 2.3.1.41 | HMPREF1329_RS03995 and (HMPREF1329_RS04020 or HMPREF1329_RS11280) | -
3OAR10M12: 10-methyl-3-oxo-dodecanoyl-ACPNADP+ oxidoreductase | 10-methyl-3-oxo-dodecanoyl-ACP + proton + Nicotinamide adenine dinucleotide phosphate - reduced ⇌ 10-methyl-3-hydroxy-dodecanoyl-ACP + Nicotinamide adenine dinucleotide phosphate | cytosol | 1.1.1.100 | HMPREF1329_RS04015 | -
3HAD10M12: 10-methyl-3-hydroxy-dodecanoyl-ACP hydro-lyase | 10-methyl-3-hydroxy-dodecanoyl-ACP → 10-methyl-trans-dodec-2-enoyl-ACP + Water | cytosol | 4.2.1.59 | - | -
EAR10M12x: 10-methyl-trans-dodec-2-enoyl-ACPNAD+ oxidoreductase (A-specific) | 10-methyl-trans-dodec-2-enoyl-ACP + proton + Nicotinamide adenine dinucleotide - reduced → 10-methyl-dodecanoyl-ACP + Nicotinamide adenine dinucleotide | cytosol | 1.3.1.9 | HMPREF1329_RS11275 | -
3OAS10M12: 10-methyl-dodecanoyl-ACPmalonyl-[acyl-carrier-protein] C-acyltransferase (decarboxylating) | 10-methyl-dodecanoyl-ACP + proton + Malonyl-[acyl-carrier protein] → 12-methyl-3-oxo-tetra-decanoyl-ACP + acyl carrier protein + Carbon dioxide | cytosol | 2.3.1.41 | HMPREF1329_RS03995 and (HMPREF1329_RS04020 or HMPREF1329_RS11280) | -
3OAR12M14: 12-methyl-3-oxo-tetra-decanoyl-ACPNADP+ oxidoreductase | 12-methyl-3-oxo-tetra-decanoyl-ACP + proton + Nicotinamide adenine dinucleotide phosphate - reduced ⇌ 12-methyl-3-hydroxy-tetra-decanoyl-ACP + Nicotinamide adenine dinucleotide phosphate | cytosol | 1.1.1.100 | HMPREF1329_RS04015 | -
3HAD12M14: 12-methyl-3-hydroxy-tetra-decanoyl-ACP hydro-lyase | 12-methyl-3-hydroxy-tetra-decanoyl-ACP → 12-methyl-trans-tetra-dec-2-enoyl-ACP + Water | cytosol | 4.2.1.59 | - | -
EAR12M14x: 12-methyl-trans-tetra-dec-2-enoyl-ACPNAD+ oxidoreductase (A-specific) | 12-methyl-trans-tetra-dec-2-enoyl-ACP + proton + Nicotinamide adenine dinucleotide - reduced → 12-methyl-tetra-decanoyl-ACP + Nicotinamide adenine dinucleotide | cytosol | 1.3.1.9 | HMPREF1329_RS11275 | -
3OAS12M14: 12-methyl-tetra-decanoyl-ACPmalonyl-[acyl-carrier-protein] C-acyltransferase (decarboxylating) | 12-methyl-tetra-decanoyl-ACP + proton + Malonyl-[acyl-carrier protein] → 14-methyl-3-oxo-hexa-decanoyl-ACP + acyl carrier protein + Carbon dioxide | cytosol | 2.3.1.41 | HMPREF1329_RS03995 and (HMPREF1329_RS04020 or HMPREF1329_RS11280) | -
3OAR14M16: 14-methyl-3-oxo-hexa-decanoyl-ACPNADP+ oxidoreductase | 14-methyl-3-oxo-hexa-decanoyl-ACP + proton + Nicotinamide adenine dinucleotide phosphate - reduced ⇌ 14-methyl-3-hydroxy-hexa-decanoyl-ACP + Nicotinamide adenine dinucleotide phosphate | cytosol | 1.1.1.100 | HMPREF1329_RS04015 | -
3HAD14M16: 14-methyl-3-hydroxy-hexa-decanoyl-ACP hydro-lyase | 14-methyl-3-hydroxy-hexa-decanoyl-ACP → 14-methyl-trans-hexa-dec-2-enoyl-ACP + Water | cytosol | 4.2.1.59 | - | -
EAR14M16x: 14-methyl-trans-hexa-dec-2-enoyl-ACPNAD+ oxidoreductase (A-specific) | 14-methyl-trans-hexa-dec-2-enoyl-ACP + proton + Nicotinamide adenine dinucleotide - reduced → 14-methyl-hexa-decanoyl-ACP + Nicotinamide adenine dinucleotide | cytosol | 1.3.1.9 | HMPREF1329_RS11275 | -
EAR10M11x: 10-methyl-trans-undec-2-enoyl-ACPNAD+ oxidoreductase (A-specific) | 10-methyl-trans-undec-2-enoyl-ACP + proton + Nicotinamide adenine dinucleotide - reduced → 10-methyl-undecanoyl-ACP + Nicotinamide adenine dinucleotide | cytosol | 1.3.1.9 | HMPREF1329_RS11275 | -
3OAS10M11: 10-methyl-undecanoyl-ACPmalonyl-[acyl-carrier-protein] C-acyltransferase (decarboxylating) | 10-methyl-undecanoyl-ACP + proton + Malonyl-[acyl-carrier protein] → 12-methyl-3-oxo-tridecanoyl-ACP + acyl carrier protein + Carbon dioxide | cytosol | 2.3.1.41 | HMPREF1329_RS03995 and (HMPREF1329_RS04020 or HMPREF1329_RS11280) | -
3OAR12M13: 12-methyl-3-oxo-tridecanoyl-ACPNADP+ oxidoreductase | 12-methyl-3-oxo-tridecanoyl-ACP + proton + Nicotinamide adenine dinucleotide phosphate - reduced ⇌ 12-methyl-3-hydroxy-tridecanoyl-ACP + Nicotinamide adenine dinucleotide phosphate | cytosol | 1.1.1.100 | HMPREF1329_RS04015 | -
EAR12M13x: 12-methyl-trans-tridec-2-enoyl-ACPNAD+ oxidoreductase (A-specific) | 12-methyl-trans-tridec-2-enoyl-ACP + proton + Nicotinamide adenine dinucleotide - reduced → 12-methyl-tridecanoyl-ACP + Nicotinamide adenine dinucleotide | cytosol | 1.3.1.9 | HMPREF1329_RS11275 | -
3OAS12M13: 12-methyl-tridecanoyl-ACPmalonyl-[acyl-carrier-protein] C-acyltransferase (decarboxylating) | 12-methyl-tridecanoyl-ACP + proton + Malonyl-[acyl-carrier protein] → 14-methyl-3-oxo-pentadecanoyl-ACP + acyl carrier protein + Carbon dioxide | cytosol | 2.3.1.41 | HMPREF1329_RS03995 and (HMPREF1329_RS11280 or HMPREF1329_RS04020) | -
3OAR14M15: 14-methyl-3-oxo-pentadecanoyl-ACPNADP+ oxidoreductase | 14-methyl-3-oxo-pentadecanoyl-ACP + proton + Nicotinamide adenine dinucleotide phosphate - reduced ⇌ 14-methyl-3-hydroxy-pentadecanoyl-ACP + Nicotinamide adenine dinucleotide phosphate | cytosol | 1.1.1.100 | HMPREF1329_RS04015 | -
EAR14M15x: 14-methyl-trans-pentadec-2-enoyl-ACPNAD+ oxidoreductase (A-specific) | 14-methyl-trans-pentadec-2-enoyl-ACP + proton + Nicotinamide adenine dinucleotide - reduced → 14-methyl-pentadecanoyl-ACP + Nicotinamide adenine dinucleotide | cytosol | 1.3.1.9 | HMPREF1329_RS11275 | -
EAR4M5x: 4-methyl-trans-pent-2-enoyl-ACPNAD+ oxidoreductase (A-specific) | 4-methyl-trans-pent-2-enoyl-ACP + proton + Nicotinamide adenine dinucleotide - reduced → 4-methyl-pentanoyl-ACP + Nicotinamide adenine dinucleotide | cytosol | 1.3.1.9 | HMPREF1329_RS11275 | -
3OAS4M5: 4-methyl-pentanoyl-ACPmalonyl-[acyl-carrier-protein] C-acyltransferase (decarboxylating) | 4-methyl-pentanoyl-ACP + proton + Malonyl-[acyl-carrier protein] → 6-methyl-3-oxo-heptanoyl-ACP + acyl carrier protein + Carbon dioxide | cytosol | 2.3.1.41 | HMPREF1329_RS03995 and (HMPREF1329_RS11280 or HMPREF1329_RS04020) | -
3OAR6M7: 6-methyl-3-oxo-heptanoyl-ACPNADP+ oxidoreductase | 6-methyl-3-oxo-heptanoyl-ACP + proton + Nicotinamide adenine dinucleotide phosphate - reduced ⇌ 6-methyl-3-hydroxy-heptanoyl-ACP + Nicotinamide adenine dinucleotide phosphate | cytosol | 1.1.1.100 | HMPREF1329_RS04015 | -
EAR6M7x: 6-methyl-trans-hept-2-enoyl-ACPNAD+ oxidoreductase (A-specific) | 6-methyl-trans-hept-2-enoyl-ACP + proton + Nicotinamide adenine dinucleotide - reduced → 6-methyl-heptanoyl-ACP + Nicotinamide adenine dinucleotide | cytosol | 1.3.1.9 | HMPREF1329_RS11275 | -
3OAS6M7: 6-methyl-heptanoyl-ACPmalonyl-[acyl-carrier-protein] C-acyltransferase (decarboxylating) | 6-methyl-heptanoyl-ACP + proton + Malonyl-[acyl-carrier protein] → 8-methyl-3-oxo-nonanoyl-ACP + acyl carrier protein + Carbon dioxide | cytosol | 2.3.1.41 | HMPREF1329_RS03995 and (HMPREF1329_RS04020 or HMPREF1329_RS11280) | -
3OAR8M9: 8-methyl-3-oxo-nonanoyl-ACPNADP+ oxidoreductase | 8-methyl-3-oxo-nonanoyl-ACP + proton + Nicotinamide adenine dinucleotide phosphate - reduced ⇌ 8-methyl-3-hydroxy-nonanoyl-ACP + Nicotinamide adenine dinucleotide phosphate | cytosol | 1.1.1.100 | HMPREF1329_RS04015 | -
EAR8M9x: 8-methyl-trans-non-2-enoyl-ACPNAD+ oxidoreductase (A-specific) | 8-methyl-trans-non-2-enoyl-ACP + proton + Nicotinamide adenine dinucleotide - reduced → 8-methyl-nonanoyl-ACP + Nicotinamide adenine dinucleotide | cytosol | 1.3.1.9 | HMPREF1329_RS11275 | -
3OAS8M9: 8-methyl-nonanoyl-ACPmalonyl-[acyl-carrier-protein] C-acyltransferase (decarboxylating) | 8-methyl-nonanoyl-ACP + proton + Malonyl-[acyl-carrier protein] → 10-methyl-3-oxo-undecanoyl-ACP + acyl carrier protein + Carbon dioxide | cytosol | 2.3.1.41 | HMPREF1329_RS03995 and (HMPREF1329_RS04020 or HMPREF1329_RS11280) | -
3OAR10M11: 10-methyl-3-oxo-undecanoyl-ACPNADP+ oxidoreductase | 10-methyl-3-oxo-undecanoyl-ACP + proton + Nicotinamide adenine dinucleotide phosphate - reduced ⇌ 10-methyl-3-hydroxy-undecanoyl-ACP + Nicotinamide adenine dinucleotide phosphate | cytosol | 1.1.1.100 | HMPREF1329_RS04015 | -
ECOAH1: 3-hydroxyacyl-CoA dehydratase (3-hydroxybutanoyl-CoA) | (S)-3-hydroxybutanoyl-CoA(4-) ⇌ crotonoyl-CoA(4-) + Water | cytosol | 4.2.1.17 | WP_002357164.1 | -
ECOAH12: 3-hydroxyacyl-CoA dehydratase (3-hydroxyisobutyryl-CoA) | 2-Methylprop-2-enoyl-CoA + Water → (S)-3-Hydroxyisobutyryl-CoA | cytosol | 4.2.1.17 | WP_002357164.1 | -
ECOAH3: 3-hydroxyacyl-CoA dehydratase (3-hydroxyoctanoyl-CoA) | (S)-3-Hydroxyoctanoyl-CoA ⇌ Water + trans-Oct-2-enoyl-CoA | cytosol | 4.2.1.17 | WP_002357164.1 | -
ECOAH4: 3-hydroxyacyl-CoA dehydratase (3-hydroxydecanoyl-CoA) | (S)-3-Hydroxydecanoyl-CoA ⇌ trans-Dec-2-enoyl-CoA + Water | cytosol | 4.2.1.17 | WP_002357164.1 | -
ECOAH5: 3-hydroxyacyl-CoA dehydratase (3-hydroxydodecanoyl-CoA) | (S)-3-Hydroxydodecanoyl-CoA ⇌ trans-Dodec-2-enoyl-CoA + Water | cytosol | 4.2.1.17 | WP_002357164.1 | -
ECOAH6: 3-hydroxyacyl-CoA dehydratase (3-hydroxytetradecanoyl-CoA) | (S)-3-Hydroxytetradecanoyl-CoA ⇌ Water + trans-Tetradec-2-enoyl-CoA | cytosol | 4.2.1.17 | WP_002357164.1 | -
ECOAH7: 3-hydroxyacyl-CoA dehydratase (3-hydroxyhexadecanoyl-CoA) | (S)-3-Hydroxyhexadecanoyl-CoA ⇌ Water + trans-Hexadec-2-enoyl-CoA | cytosol | 4.2.1.17 | WP_002357164.1 | -
ECOAH9: 2-Methylprop-2-enoyl-CoA (2-Methylbut-2-enoyl-CoA) | 2-methylcrotonoyl-CoA(4-) + Water ⇌ (2S,3S)-3-hydroxy-2-methylbutanoyl-CoA(4-) | cytosol | 4.2.1.17 | WP_002357164.1 | -
FACOAL140i: Fatty-Acid- Coenzyme A Ligase (Tetradecanoate) | ATP + Coenzyme A + tetradecanoate (n-C14:0) → AMP + Diphosphate + Tetradecanoyl-CoA (n-C14:0CoA) | cytosol | 6.2.1.3 | HMPREF1329_RS08620 | -
FACOAL160i: C160 Fatty Acid Activation | ATP + Coenzyme A + Hexadecanoate (n-C16:0) → AMP + Palmitoyl-CoA (n-C16:0CoA) + Diphosphate | cytosol | 6.2.1.3 | HMPREF1329_RS08620 | -
FACOAL161: Fatty-Acid- Coenzyme A Ligase (Hexadecenoate) | ATP + Coenzyme A + Hexadecenoate (n-C16:1) ⇌ AMP + Hexadecenoyl-CoA (n-C16:1CoA) + Diphosphate | cytosol | - | HMPREF1329_RS08620 | -
FACOAL180i: C180 Fatty Acid Activation | ATP + Coenzyme A + octadecanoate (n-C18:0) → AMP + Diphosphate + Stearoyl-CoA (n-C18:0CoA) | cytosol | 6.2.1.3 | HMPREF1329_RS08620 | -
FACOAL181i: C181 Fatty Acid Activation | ATP + Coenzyme A + octadecenoate (n-C18:1) → AMP + Octadecenoyl-CoA (n-C18:1CoA) + Diphosphate | cytosol | 6.2.1.3 | HMPREF1329_RS08620 | -
FACOALAI15: fatty-acid--CoA ligase (ANTEISO15) | ATP + Coenzyme A + Fatty acid (Anteiso-C15:0) ⇌ fa4coa,Anteiso-C15:0 CoA Anteisopentadecanoyl-CoA + AMP + Diphosphate | cytosol | 6.2.1.3 | HMPREF1329_RS08620 | -
FACOALAI17: fatty-acid--CoA ligase (ANTEISO17) | ATP + Coenzyme A + Fatty acid (Anteiso-C17:0) ⇌ fa12coa,Anteiso-C17:0 CoA Anteisoheptadecanoyl-CoA + AMP + Diphosphate | cytosol | 6.2.1.3 | HMPREF1329_RS08620 | -
FACOALI14: fatty-acid--CoA ligase (ISO14) | ATP + Coenzyme A + Fatty acid (Iso-C14:0) ⇌ AMP + fa1coa,Iso-C14:0 CoA Isotetradecanoyl-CoA + Diphosphate | cytosol | 6.2.1.3 | HMPREF1329_RS08620 | -
FACOALI15: fatty-acid--CoA ligase (ISO15) | ATP + Coenzyme A + Fatty acid (Iso-C15:0) ⇌ AMP + fa3coa,Iso-C15:0 CoA Isopentadecanoyl-CoA + Diphosphate | cytosol | 6.2.1.3 | HMPREF1329_RS08620 | -
FACOALI16: fatty-acid--CoA ligase (ISO16) | ATP + Coenzyme A + Fatty acid (iso-C16:0) ⇌ AMP + fa6coa,Iso-C16:0 CoA Isohexadecanoyl-CoA + Diphosphate | cytosol | 6.2.1.3 | HMPREF1329_RS08620 | -
FACOALI17: fatty-acid--CoA ligase (ISO17) | ATP + Coenzyme A + Fatty acid (Iso-C17:0) ⇌ AMP + fa11coa, Iso-C17:0 CoA Isoheptadecanoyl-CoA + Diphosphate | cytosol | 6.2.1.3 | HMPREF1329_RS08620 | -
KAS14: beta-ketoacyl-ACP synthase | Acetyl-ACP + proton + Malonyl-[acyl-carrier protein] → acyl carrier protein + Acetoacetyl-ACP + Carbon dioxide | cytosol | 2.3.1.41 | HMPREF1329_RS03995 and (HMPREF1329_RS11280 or HMPREF1329_RS04020) | -
3OAR40: 3-oxoacyl-[acyl-carrier-protein] reductase (n-C4:0) | Acetoacetyl-ACP + proton + Nicotinamide adenine dinucleotide phosphate - reduced ⇌ (3R)-3-Hydroxyacyl-[acyl-carrier protein] + Nicotinamide adenine dinucleotide phosphate | cytosol | 1.1.1.100 | HMPREF1329_RS04015 | -
3HAD40: 3-hydroxyacyl-[acyl-carrier-protein] dehydratase (n-C4:0) | (3R)-3-Hydroxyacyl-[acyl-carrier protein] → But-2-enoyl-[acyl-carrier protein] + Water | cytosol | 4.2.1.59 | - | -
EAR40x: enoyl-[acyl-carrier-protein] reductase (NADH) (n-C4:0) | But-2-enoyl-[acyl-carrier protein] + proton + Nicotinamide adenine dinucleotide - reduced → Butyryl-ACP (n-C4:0ACP) + Nicotinamide adenine dinucleotide | cytosol | 1.3.1.9 | HMPREF1329_RS11275 | -
3OAS60: 3-oxoacyl-[acyl-carrier-protein] synthase (n-C6:0) | Butyryl-ACP (n-C4:0ACP) + proton + Malonyl-[acyl-carrier protein] → 3-Oxohexanoyl-[acyl-carrier protein] + acyl carrier protein + Carbon dioxide | cytosol | 2.3.1.41 | HMPREF1329_RS03995 and (HMPREF1329_RS11280 or HMPREF1329_RS04020) | -
3OAR60: 3-oxoacyl-[acyl-carrier-protein] reductase (n-C6:0) | 3-Oxohexanoyl-[acyl-carrier protein] + proton + Nicotinamide adenine dinucleotide phosphate - reduced ⇌ (R)-3-Hydroxyhexanoyl-[acyl-carrier protein] + Nicotinamide adenine dinucleotide phosphate | cytosol | 1.1.1.100 | HMPREF1329_RS04015 | -
3HAD60: 3-hydroxyacyl-[acyl-carrier-protein] dehydratase (n-C6:0) | (R)-3-Hydroxyhexanoyl-[acyl-carrier protein] → Water + trans-Hex-2-enoyl-[acyl-carrier protein] | cytosol | 4.2.1.59 | - | -
EAR60x: enoyl-[acyl-carrier-protein] reductase (NADH) (n-C6:0) | proton + Nicotinamide adenine dinucleotide - reduced + trans-Hex-2-enoyl-[acyl-carrier protein] → Hexanoyl-ACP (n-C6:0ACP) + Nicotinamide adenine dinucleotide | cytosol | 1.3.1.9 | HMPREF1329_RS11275 | -
3OAS80: 3-oxoacyl-[acyl-carrier-protein] synthase (n-C8:0) | proton + Hexanoyl-ACP (n-C6:0ACP) + Malonyl-[acyl-carrier protein] → 3-Oxooctanoyl-[acyl-carrier protein] + acyl carrier protein + Carbon dioxide | cytosol | 2.3.1.41 | (HMPREF1329_RS11280 or HMPREF1329_RS04020) and HMPREF1329_RS03995 | -
3OAR80: 3-oxoacyl-[acyl-carrier-protein] reductase (n-C8:0) | 3-Oxooctanoyl-[acyl-carrier protein] + proton + Nicotinamide adenine dinucleotide phosphate - reduced ⇌ (R)-3-Hydroxyoctanoyl-[acyl-carrier protein] + Nicotinamide adenine dinucleotide phosphate | cytosol | 1.1.1.100 | HMPREF1329_RS04015 | -
3HAD80: 3-hydroxyacyl-[acyl-carrier-protein] dehydratase (n-C8:0) | (R)-3-Hydroxyoctanoyl-[acyl-carrier protein] → Water + trans-Oct-2-enoyl-[acyl-carrier protein] | cytosol | 4.2.1.59 | - | -
EAR80x: enoyl-[acyl-carrier-protein] reductase (NADH) (n-C8:0) | proton + Nicotinamide adenine dinucleotide - reduced + trans-Oct-2-enoyl-[acyl-carrier protein] → Nicotinamide adenine dinucleotide + Octanoyl-ACP (n-C8:0ACP) | cytosol | 1.3.1.9 | HMPREF1329_RS11275 | -
3OAS100: 3-oxoacyl-[acyl-carrier-protein] synthase (n-C10:0) | proton + Malonyl-[acyl-carrier protein] + Octanoyl-ACP (n-C8:0ACP) → 3-Oxodecanoyl-[acyl-carrier protein] + acyl carrier protein + Carbon dioxide | cytosol | 2.3.1.41 | HMPREF1329_RS03995 and (HMPREF1329_RS11280 or HMPREF1329_RS04020) | -
3OAR100: 3-oxoacyl-[acyl-carrier-protein] reductase (n-C10:0) | 3-Oxodecanoyl-[acyl-carrier protein] + proton + Nicotinamide adenine dinucleotide phosphate - reduced ⇌ (R)-3-Hydroxydecanoyl-[acyl-carrier protein] + Nicotinamide adenine dinucleotide phosphate | cytosol | 1.1.1.100 | HMPREF1329_RS04015 | -
3HAD100: 3-hydroxyacyl-[acyl-carrier-protein] dehydratase (n-C10:0) | (R)-3-Hydroxydecanoyl-[acyl-carrier protein] → Water + trans-Dec-2-enoyl-[acyl-carrier protein] | cytosol | 4.2.1.59 | - | -
EAR100x: enoyl-[acyl-carrier-protein] reductase (NADH) (n-C10:0) | proton + Nicotinamide adenine dinucleotide - reduced + trans-Dec-2-enoyl-[acyl-carrier protein] → Decanoyl-ACP (n-C10:0ACP) + Nicotinamide adenine dinucleotide | cytosol | 1.3.1.9 | HMPREF1329_RS11275 | -
3OAS120: 3-oxoacyl-[acyl-carrier-protein] synthase (n-C12:0) | Decanoyl-ACP (n-C10:0ACP) + proton + Malonyl-[acyl-carrier protein] → 3-Oxododecanoyl-[acyl-carrier protein] + acyl carrier protein + Carbon dioxide | cytosol | 2.3.1.41 | (HMPREF1329_RS11280 or HMPREF1329_RS04020) and HMPREF1329_RS03995 | -
3OAR120: 3-oxoacyl-[acyl-carrier-protein] reductase (n-C12:0) | 3-Oxododecanoyl-[acyl-carrier protein] + proton + Nicotinamide adenine dinucleotide phosphate - reduced ⇌ (R)-3-Hydroxydodecanoyl-[acyl-carrier protein] + Nicotinamide adenine dinucleotide phosphate | cytosol | 1.1.1.100 | HMPREF1329_RS04015 | -
3HAD120: 3-hydroxyacyl-[acyl-carrier-protein] dehydratase (n-C12:0) | (R)-3-Hydroxydodecanoyl-[acyl-carrier protein] → Water + trans-Dodec-2-enoyl-[acyl-carrier protein] | cytosol | 4.2.1.59 | - | -
EAR120x: enoyl-[acyl-carrier-protein] reductase (NADH) (n-C12:0) | proton + Nicotinamide adenine dinucleotide - reduced + trans-Dodec-2-enoyl-[acyl-carrier protein] → Dodecanoyl-ACP (n-C12:0ACP) + Nicotinamide adenine dinucleotide | cytosol | 1.3.1.9 | HMPREF1329_RS11275 | -
3OAS140: 3-oxoacyl-[acyl-carrier-protein] synthase (n-C14:0) | Dodecanoyl-ACP (n-C12:0ACP) + proton + Malonyl-[acyl-carrier protein] → 3-Oxotetradecanoyl-[acyl-carrier protein] + acyl carrier protein + Carbon dioxide | cytosol | 2.3.1.41 | (HMPREF1329_RS04020 or HMPREF1329_RS11280) and HMPREF1329_RS03995 | -
3OAR140: 3-oxoacyl-[acyl-carrier-protein] reductase (n-C14:0) | 3-Oxotetradecanoyl-[acyl-carrier protein] + proton + Nicotinamide adenine dinucleotide phosphate - reduced ⇌ (R)-3-Hydroxytetradecanoyl-[acyl-carrier protein] + Nicotinamide adenine dinucleotide phosphate | cytosol | 1.1.1.100 | HMPREF1329_RS04015 | -
3HAD140: 3-hydroxyacyl-[acyl-carrier-protein] dehydratase (n-C14:0) | (R)-3-Hydroxytetradecanoyl-[acyl-carrier protein] → Water + trans-Tetradec-2-enoyl-[acyl-carrier protein] | cytosol | 4.2.1.59 | - | -
EAR140x: enoyl-[acyl-carrier-protein] reductase (NADH) (n-C14:0) | proton + Nicotinamide adenine dinucleotide - reduced + trans-Tetradec-2-enoyl-[acyl-carrier protein] → Myristoyl-ACP (n-C14:0ACP) + Nicotinamide adenine dinucleotide | cytosol | 1.3.1.9 | HMPREF1329_RS11275 | -
3OAS160: 3-oxoacyl-[acyl-carrier-protein] synthase (n-C16:0) | proton + Malonyl-[acyl-carrier protein] + Myristoyl-ACP (n-C14:0ACP) → 3-Oxohexadecanoyl-[acyl-carrier protein] + acyl carrier protein + Carbon dioxide | cytosol | 2.3.1.41 | HMPREF1329_RS03995 and (HMPREF1329_RS04020 or HMPREF1329_RS11280) | -
3OAR160: 3-oxoacyl-[acyl-carrier-protein] reductase (n-C16:0) | 3-Oxohexadecanoyl-[acyl-carrier protein] + proton + Nicotinamide adenine dinucleotide phosphate - reduced ⇌ R-3-hydroxypalmitoyl-[acyl-carrier protein] + Nicotinamide adenine dinucleotide phosphate | cytosol | 1.1.1.100 | HMPREF1329_RS04015 | -
3HAD160: 3-hydroxyacyl-[acyl-carrier-protein] dehydratase (n-C16:0) | R-3-hydroxypalmitoyl-[acyl-carrier protein] → Water + trans-Hexadec-2-enoyl-[acyl-carrier protein] | cytosol | 4.2.1.59 | - | -
EAR160x: enoyl-[acyl-carrier-protein] reductase (NADH) (n-C16:0) | proton + Nicotinamide adenine dinucleotide - reduced + trans-Hexadec-2-enoyl-[acyl-carrier protein] → Nicotinamide adenine dinucleotide + Palmitoyl-ACP (n-C16:0ACP) | cytosol | 1.3.1.9 | HMPREF1329_RS11275 | -
3OAS180: 3-oxoacyl-[acyl-carrier-protein] synthase (n-C18:0) | proton + Malonyl-[acyl-carrier protein] + Palmitoyl-ACP (n-C16:0ACP) → 3-Oxooctadecanoyl-[acyl-carrier protein] + acyl carrier protein + Carbon dioxide | cytosol | 2.3.1.41 | (HMPREF1329_RS11280 or HMPREF1329_RS04020) and HMPREF1329_RS03995 | -
3OAR180: 3-oxoacyl-[acyl-carrier-protein] reductase (n-C18:0) | 3-Oxooctadecanoyl-[acyl-carrier protein] + proton + Nicotinamide adenine dinucleotide phosphate - reduced ⇌ (R)-3-Hydroxyoctadecanoyl-[acyl-carrier protein] + Nicotinamide adenine dinucleotide phosphate | cytosol | 1.1.1.100 | HMPREF1329_RS04015 | -
3HAD180: 3-hydroxyacyl-[acyl-carrier-protein] dehydratase (n-C18:0) | (R)-3-Hydroxyoctadecanoyl-[acyl-carrier protein] → Water + trans-octadec-2-enoyl-[acyl-carrier protein] | cytosol | 4.2.1.59 | - | -
EAR180x: enoyl-[acyl-carrier-protein] reductase (NADH) (n-C18:0) | proton + Nicotinamide adenine dinucleotide - reduced + trans-octadec-2-enoyl-[acyl-carrier protein] → Nicotinamide adenine dinucleotide + Octadecanoyl-ACP (n-C18:0ACP) | cytosol | 1.3.1.9 | HMPREF1329_RS11275 | -